One subsystem of Lactobacillus plantarum strain UBA4900 (Tjmoutinho/Lactobacillus), a genome-scale metabolic model of Lactiplantibacillus plantarum: 13 reactions and 21 genes.
The model file names no subsystems; reactions are grouped by the subsystem or pathway that their identifiers have in BiGG, VMH, KEGG or MetaCyc, so a group may be only a fragment of its pathway.

reaction | equation | compartment | EC | gene rule | PMID
Succinate-semialdehyde:NADP+ oxidoreductase | H2O + NADP + 4-Oxobutanoate => NADPH + Succinate + 2 H+ | cytosol | 1.2.1.16, 1.2.1.79 | 1590_._592_._peg_._258 | -
N-Acetyl-L-aspartate amidohydrolase | H2O + N-Acetyl-L-aspartate <=> Acetate + L-Aspartate | cytosol | 3.5.1.15 | 1590_._592_._peg_._367 | -
L-aspartate:L-glutamine amido-ligase (AMP-forming) | H2O + ATP + L-Aspartate + L-Glutamine => PPi + AMP + L-Glutamate + 2 H+ + L-Asparagine | cytosol | 6.3.5.4 | 1590_._592_._peg_._1068 or 1590_._592_._peg_._250 | -
L-Glutamate:ammonia ligase (ADP-forming) | ATP + NH3 + L-Glutamate => ADP + Phosphate + L-Glutamine + H+ | cytosol | 6.3.1.2 | 1590_._592_._peg_._2447 | -
L-Glutamate:NADP+ oxidoreductase (deaminating) | H2O + NADP + L-Glutamate <=> NADPH + NH3 + 2-Oxoglutarate + H+ | cytosol | 1.4.1.3, 1.4.1.4 | 1590_._592_._peg_._57 | -
L-Aspartate:2-oxoglutarate aminotransferase | 2-Oxoglutarate + L-Aspartate <=> L-Glutamate + Oxaloacetate | cytosol | 2.6.1.1 | 1590_._592_._peg_._1040 or 1590_._592_._peg_._1906 or 1590_._592_._peg_._2321 or 1590_._592_._peg_._2627 or 1590_._592_._peg_._2629 or 1590_._592_._peg_._270 or 1590_._592_._peg_._271 | -
L-glutamate 1-carboxy-lyase (4-aminobutanoate-forming) | L-Glutamate + H+ => CO2 + GABA | cytosol | 4.1.1.15 | 1590_._592_._peg_._386 | -
L-Asparagine amidohydrolase | H2O + L-Asparagine => NH3 + L-Aspartate | cytosol | 3.5.1.1, 3.5.1.38 | 1590_._592_._peg_._2241 | -
L-Aspartate:ammonia ligase (AMP-forming) | ATP + NH3 + L-Aspartate => PPi + AMP + 2 H+ + L-Asparagine | cytosol | 6.3.1.1, 6.3.5.4 | 1590_._592_._peg_._1088 or 1590_._592_._peg_._1089 | -
L-Citrulline:L-aspartate ligase (AMP-forming) | ATP + L-Aspartate + Citrulline <=> PPi + AMP + 2 H+ + L-Argininosuccinate | cytosol | 6.3.4.5 | 1590_._592_._peg_._1972 | -
2-(Nomega-L-arginino)succinate arginine-lyase (fumarate-forming) | L-Argininosuccinate <=> L-Arginine + Fumarate | cytosol | 4.3.2.1 | 1590_._592_._peg_._1973 or 1590_._592_._peg_._1974 | -
L-Aspartate ammonia-lyase | L-Aspartate <=> NH3 + Fumarate | cytosol | 3.5.1.38, 4.3.1.1 | 1590_._592_._peg_._1933 | -
Succinate-semialdehyde:NAD+ oxidoreductase | H2O + NAD + 4-Oxobutanoate => NADH + Succinate + 2 H+ | cytosol | 1.2.1.16, 1.2.1.24 | 1590_._592_._peg_._258 | -

Subsystem: Alanine, aspartate and glutamate metabolism